Organism: Homo sapiens
EC: 2.7.11.13
General function: Involved in protein serine/threonine kinase activity
Specific function: PKC is activated by diacylglycerol which in turn phosphorylates a range of cellular proteins. PKC also serves as the receptor for phorbol esters, a class of tumor promoters
Domains: C1_1 (PF00130), Pkinase (PF00069), Pkinase_C (PF00433)

Associated metabolites
DG(14:0/14:0/0:0); DG(14:0/14:1(9Z)/0:0); DG(14:0/15:0/0:0); DG(14:0/16:0/0:0); DG(14:0/16:1(9Z)/0:0); DG(14:0/18:0/0:0); DG(14:0/18:1(11Z)/0:0); DG(14:0/18:1(9Z)/0:0); DG(14:0/18:2(9Z,12Z)/0:0); DG(14:0/18:3(6Z,9Z,12Z)/0:0); DG(14:0/18:3(9Z,12Z,15Z)/0:0); DG(14:0/18:4(6Z,9Z,12Z,15Z)/0:0); DG(14:0/20:0/0:0); DG(14:0/20:1(11Z)/0:0); DG(14:0/20:2(11Z,14Z)/0:0); DG(14:0/20:3(5Z,8Z,11Z)/0:0); DG(14:0/20:3(8Z,11Z,14Z)/0:0); DG(14:0/20:4(5Z,8Z,11Z,14Z)/0:0); DG(14:0/20:4(8Z,11Z,14Z,17Z)/0:0); DG(14:0/20:5(5Z,8Z,11Z,14Z,17Z)/0:0); DG(14:0/22:0/0:0); DG(14:0/22:1(13Z)/0:0); DG(14:0/22:2(13Z,16Z)/0:0); DG(14:0/22:4(7Z,10Z,13Z,16Z)/0:0); DG(14:0/22:5(4Z,7Z,10Z,13Z,16Z)/0:0); DG(14:0/22:5(7Z,10Z,13Z,16Z,19Z)/0:0); DG(14:0/22:6(4Z,7Z,10Z,13Z,16Z,19Z)/0:0); DG(14:0/24:0/0:0); DG(14:0/24:1(15Z)/0:0); DG(14:1(9Z)/14:0/0:0); DG(14:1(9Z)/14:1(9Z)/0:0); DG(14:1(9Z)/15:0/0:0); DG(14:1(9Z)/16:0/0:0); DG(14:1(9Z)/16:1(9Z)/0:0); DG(14:1(9Z)/18:0/0:0); DG(14:1(9Z)/18:1(11Z)/0:0); DG(14:1(9Z)/18:1(9Z)/0:0); DG(14:1(9Z)/18:2(9Z,12Z)/0:0); DG(14:1(9Z)/18:3(6Z,9Z,12Z)/0:0); DG(14:1(9Z)/18:3(9Z,12Z,15Z)/0:0); DG(14:1(9Z)/18:4(6Z,9Z,12Z,15Z)/0:0); DG(14:1(9Z)/20:0/0:0); DG(14:1(9Z)/20:1(11Z)/0:0); DG(14:1(9Z)/20:2(11Z,14Z)/0:0); DG(14:1(9Z)/20:3(5Z,8Z,11Z)/0:0); DG(14:1(9Z)/20:3(8Z,11Z,14Z)/0:0); DG(14:1(9Z)/20:4(5Z,8Z,11Z,14Z)/0:0); DG(14:1(9Z)/20:4(8Z,11Z,14Z,17Z)/0:0); DG(14:1(9Z)/20:5(5Z,8Z,11Z,14Z,17Z)/0:0); DG(14:1(9Z)/22:0/0:0); DG(14:1(9Z)/22:1(13Z)/0:0); DG(14:1(9Z)/22:2(13Z,16Z)/0:0); DG(14:1(9Z)/22:4(7Z,10Z,13Z,16Z)/0:0); DG(14:1(9Z)/22:5(4Z,7Z,10Z,13Z,16Z)/0:0); DG(14:1(9Z)/22:5(7Z,10Z,13Z,16Z,19Z)/0:0); DG(14:1(9Z)/22:6(4Z,7Z,10Z,13Z,16Z,19Z)/0:0); DG(14:1(9Z)/24:0/0:0); DG(14:1(9Z)/24:1(15Z)/0:0); DG(15:0/14:0/0:0); DG(15:0/14:1(9Z)/0:0); DG(15:0/15:0/0:0); DG(15:0/16:0/0:0); DG(15:0/16:1(9Z)/0:0); DG(15:0/18:0/0:0); DG(15:0/18:1(11Z)/0:0); DG(15:0/18:1(9Z)/0:0); DG(15:0/18:2(9Z,12Z)/0:0); DG(15:0/18:3(6Z,9Z,12Z)/0:0); DG(15:0/18:3(9Z,12Z,15Z)/0:0); DG(15:0/18:4(6Z,9Z,12Z,15Z)/0:0); DG(15:0/20:0/0:0); DG(15:0/20:1(11Z)/0:0); DG(15:0/20:2(11Z,14Z)/0:0); DG(15:0/20:3(5Z,8Z,11Z)/0:0); DG(15:0/20:3(8Z,11Z,14Z)/0:0); DG(15:0/20:4(5Z,8Z,11Z,14Z)/0:0); DG(15:0/20:4(8Z,11Z,14Z,17Z)/0:0); DG(15:0/20:5(5Z,8Z,11Z,14Z,17Z)/0:0); DG(15:0/22:0/0:0); DG(15:0/22:1(13Z)/0:0); DG(15:0/22:2(13Z,16Z)/0:0); DG(15:0/22:4(7Z,10Z,13Z,16Z)/0:0); DG(15:0/22:5(4Z,7Z,10Z,13Z,16Z)/0:0); DG(15:0/22:5(7Z,10Z,13Z,16Z,19Z)/0:0); DG(15:0/22:6(4Z,7Z,10Z,13Z,16Z,19Z)/0:0); DG(15:0/24:0/0:0); DG(15:0/24:1(15Z)/0:0); DG(16:0/14:0/0:0); DG(16:0/14:1(9Z)/0:0); DG(16:0/15:0/0:0); DG(16:0/16:0/0:0); DG(16:0/16:1(9Z)/0:0); DG(16:0/18:0/0:0); DG(16:0/18:1(11Z)/0:0); DG(16:0/18:1(9Z)/0:0); DG(16:0/18:2(9Z,12Z)/0:0); DG(16:0/18:3(6Z,9Z,12Z)/0:0); DG(16:0/18:3(9Z,12Z,15Z)/0:0); DG(16:0/18:4(6Z,9Z,12Z,15Z)/0:0); DG(16:0/20:0/0:0); DG(16:0/20:1(11Z)/0:0); DG(16:0/20:2(11Z,14Z)/0:0); DG(16:0/20:3(5Z,8Z,11Z)/0:0); DG(16:0/20:3(8Z,11Z,14Z)/0:0); DG(16:0/20:4(5Z,8Z,11Z,14Z)/0:0); DG(16:0/20:4(8Z,11Z,14Z,17Z)/0:0); DG(16:0/20:5(5Z,8Z,11Z,14Z,17Z)/0:0); DG(16:0/22:0/0:0); DG(16:0/22:1(13Z)/0:0); DG(16:0/22:2(13Z,16Z)/0:0); DG(16:0/22:4(7Z,10Z,13Z,16Z)/0:0); DG(16:0/22:5(4Z,7Z,10Z,13Z,16Z)/0:0); DG(16:0/22:5(7Z,10Z,13Z,16Z,19Z)/0:0); DG(16:0/22:6(4Z,7Z,10Z,13Z,16Z,19Z)/0:0); DG(16:0/24:0/0:0); DG(16:0/24:1(15Z)/0:0); DG(16:1(9Z)/14:0/0:0); DG(16:1(9Z)/14:1(9Z)/0:0); DG(16:1(9Z)/15:0/0:0); DG(16:1(9Z)/16:0/0:0); DG(16:1(9Z)/16:1(9Z)/0:0); DG(16:1(9Z)/18:0/0:0); DG(16:1(9Z)/18:1(11Z)/0:0); DG(16:1(9Z)/18:1(9Z)/0:0); DG(16:1(9Z)/18:2(9Z,12Z)/0:0); DG(16:1(9Z)/18:3(6Z,9Z,12Z)/0:0); DG(16:1(9Z)/18:3(9Z,12Z,15Z)/0:0); DG(16:1(9Z)/18:4(6Z,9Z,12Z,15Z)/0:0); DG(16:1(9Z)/20:0/0:0); DG(16:1(9Z)/20:1(11Z)/0:0); DG(16:1(9Z)/20:2(11Z,14Z)/0:0); DG(16:1(9Z)/20:3(5Z,8Z,11Z)/0:0); DG(16:1(9Z)/20:3(8Z,11Z,14Z)/0:0); DG(16:1(9Z)/20:4(5Z,8Z,11Z,14Z)/0:0); DG(16:1(9Z)/20:4(8Z,11Z,14Z,17Z)/0:0); DG(16:1(9Z)/20:5(5Z,8Z,11Z,14Z,17Z)/0:0); DG(16:1(9Z)/22:0/0:0); DG(16:1(9Z)/22:1(13Z)/0:0); DG(16:1(9Z)/22:2(13Z,16Z)/0:0); DG(16:1(9Z)/22:4(7Z,10Z,13Z,16Z)/0:0); DG(16:1(9Z)/22:5(4Z,7Z,10Z,13Z,16Z)/0:0); DG(16:1(9Z)/22:5(7Z,10Z,13Z,16Z,19Z)/0:0); DG(16:1(9Z)/22:6(4Z,7Z,10Z,13Z,16Z,19Z)/0:0); DG(16:1(9Z)/24:0/0:0); DG(16:1(9Z)/24:1(15Z)/0:0); DG(18:0/14:0/0:0); DG(18:0/14:1(9Z)/0:0); DG(18:0/15:0/0:0); DG(18:0/16:0/0:0); DG(18:0/16:1(9Z)/0:0); DG(18:0/18:0/0:0); DG(18:0/18:1(11Z)/0:0); DG(18:0/18:1(9Z)/0:0); DG(18:0/18:2(9Z,12Z)/0:0); DG(18:0/18:3(6Z,9Z,12Z)/0:0); DG(18:0/18:3(9Z,12Z,15Z)/0:0); DG(18:0/18:4(6Z,9Z,12Z,15Z)/0:0); DG(18:0/20:0/0:0); DG(18:0/20:1(11Z)/0:0); DG(18:0/20:2(11Z,14Z)/0:0); DG(18:0/20:3(5Z,8Z,11Z)/0:0); DG(18:0/20:3(8Z,11Z,14Z)/0:0); DG(18:0/20:4(5Z,8Z,11Z,14Z)/0:0); DG(18:0/20:4(8Z,11Z,14Z,17Z)/0:0); DG(18:0/20:5(5Z,8Z,11Z,14Z,17Z)/0:0); DG(18:0/22:0/0:0); DG(18:0/22:1(13Z)/0:0); DG(18:0/22:2(13Z,16Z)/0:0); DG(18:0/22:4(7Z,10Z,13Z,16Z)/0:0); DG(18:0/22:5(4Z,7Z,10Z,13Z,16Z)/0:0); DG(18:0/22:5(7Z,10Z,13Z,16Z,19Z)/0:0); DG(18:0/22:6(4Z,7Z,10Z,13Z,16Z,19Z)/0:0); DG(18:0/24:0/0:0); DG(18:0/24:1(15Z)/0:0); DG(18:1(11Z)/14:0/0:0); DG(18:1(11Z)/14:1(9Z)/0:0); DG(18:1(11Z)/15:0/0:0); DG(18:1(11Z)/16:0/0:0); DG(18:1(11Z)/16:1(9Z)/0:0); DG(18:1(11Z)/18:0/0:0); DG(18:1(11Z)/18:1(11Z)/0:0); DG(18:1(11Z)/18:1(9Z)/0:0); DG(18:1(11Z)/18:2(9Z,12Z)/0:0); DG(18:1(11Z)/18:3(6Z,9Z,12Z)/0:0); DG(18:1(11Z)/18:3(9Z,12Z,15Z)/0:0); DG(18:1(11Z)/18:4(6Z,9Z,12Z,15Z)/0:0); DG(18:1(11Z)/20:0/0:0); DG(18:1(11Z)/20:1(11Z)/0:0); DG(18:1(11Z)/20:2(11Z,14Z)/0:0); DG(18:1(11Z)/20:3(5Z,8Z,11Z)/0:0); DG(18:1(11Z)/20:3(8Z,11Z,14Z)/0:0); DG(18:1(11Z)/20:4(5Z,8Z,11Z,14Z)/0:0); DG(18:1(11Z)/20:4(8Z,11Z,14Z,17Z)/0:0); DG(18:1(11Z)/20:5(5Z,8Z,11Z,14Z,17Z)/0:0); DG(18:1(11Z)/22:0/0:0); DG(18:1(11Z)/22:1(13Z)/0:0); DG(18:1(11Z)/22:2(13Z,16Z)/0:0); DG(18:1(11Z)/22:4(7Z,10Z,13Z,16Z)/0:0); DG(18:1(11Z)/22:5(4Z,7Z,10Z,13Z,16Z)/0:0); DG(18:1(11Z)/22:5(7Z,10Z,13Z,16Z,19Z)/0:0); DG(18:1(11Z)/22:6(4Z,7Z,10Z,13Z,16Z,19Z)/0:0); DG(18:1(11Z)/24:0/0:0); DG(18:1(11Z)/24:1(15Z)/0:0); DG(18:1(9Z)/14:0/0:0); DG(18:1(9Z)/14:1(9Z)/0:0); DG(18:1(9Z)/15:0/0:0); DG(18:1(9Z)/16:0/0:0); DG(18:1(9Z)/16:1(9Z)/0:0); DG(18:1(9Z)/18:0/0:0); DG(18:1(9Z)/18:1(11Z)/0:0); DG(18:1(9Z)/18:1(9Z)/0:0); DG(18:1(9Z)/18:2(9Z,12Z)/0:0); DG(18:1(9Z)/18:3(6Z,9Z,12Z)/0:0); DG(18:1(9Z)/18:3(9Z,12Z,15Z)/0:0); DG(18:1(9Z)/18:4(6Z,9Z,12Z,15Z)/0:0); DG(18:1(9Z)/20:0/0:0); DG(18:1(9Z)/20:1(11Z)/0:0); DG(18:1(9Z)/20:2(11Z,14Z)/0:0); DG(18:1(9Z)/20:3(5Z,8Z,11Z)/0:0); DG(18:1(9Z)/20:3(8Z,11Z,14Z)/0:0); DG(18:1(9Z)/20:4(5Z,8Z,11Z,14Z)/0:0); DG(18:1(9Z)/20:4(8Z,11Z,14Z,17Z)/0:0); DG(18:1(9Z)/20:5(5Z,8Z,11Z,14Z,17Z)/0:0); DG(18:1(9Z)/22:0/0:0); DG(18:1(9Z)/22:1(13Z)/0:0); DG(18:1(9Z)/22:2(13Z,16Z)/0:0); DG(18:1(9Z)/22:4(7Z,10Z,13Z,16Z)/0:0); DG(18:1(9Z)/22:5(4Z,7Z,10Z,13Z,16Z)/0:0); DG(18:1(9Z)/22:5(7Z,10Z,13Z,16Z,19Z)/0:0); DG(18:1(9Z)/22:6(4Z,7Z,10Z,13Z,16Z,19Z)/0:0); DG(18:1(9Z)/24:0/0:0); DG(18:1(9Z)/24:1(15Z)/0:0); DG(18:2(9Z,12Z)/14:0/0:0); DG(18:2(9Z,12Z)/14:1(9Z)/0:0); DG(18:2(9Z,12Z)/15:0/0:0); DG(18:2(9Z,12Z)/16:0/0:0); DG(18:2(9Z,12Z)/16:1(9Z)/0:0); DG(18:2(9Z,12Z)/18:0/0:0); DG(18:2(9Z,12Z)/18:1(11Z)/0:0); DG(18:2(9Z,12Z)/18:1(9Z)/0:0); DG(18:2(9Z,12Z)/18:2(9Z,12Z)/0:0); DG(18:2(9Z,12Z)/18:3(6Z,9Z,12Z)/0:0); DG(18:2(9Z,12Z)/18:3(9Z,12Z,15Z)/0:0); DG(18:2(9Z,12Z)/18:4(6Z,9Z,12Z,15Z)/0:0); DG(18:2(9Z,12Z)/20:0/0:0); DG(18:2(9Z,12Z)/20:1(11Z)/0:0); DG(18:2(9Z,12Z)/20:2(11Z,14Z)/0:0); DG(18:2(9Z,12Z)/20:3(5Z,8Z,11Z)/0:0); DG(18:2(9Z,12Z)/20:3(8Z,11Z,14Z)/0:0); DG(18:2(9Z,12Z)/20:4(5Z,8Z,11Z,14Z)/0:0); DG(18:2(9Z,12Z)/20:4(8Z,11Z,14Z,17Z)/0:0); DG(18:2(9Z,12Z)/20:5(5Z,8Z,11Z,14Z,17Z)/0:0); DG(18:2(9Z,12Z)/22:0/0:0); DG(18:2(9Z,12Z)/22:1(13Z)/0:0); DG(18:2(9Z,12Z)/22:2(13Z,16Z)/0:0); DG(18:2(9Z,12Z)/22:4(7Z,10Z,13Z,16Z)/0:0); DG(18:2(9Z,12Z)/22:5(4Z,7Z,10Z,13Z,16Z)/0:0); DG(18:2(9Z,12Z)/22:5(7Z,10Z,13Z,16Z,19Z)/0:0); DG(18:2(9Z,12Z)/22:6(4Z,7Z,10Z,13Z,16Z,19Z)/0:0); DG(18:2(9Z,12Z)/24:0/0:0); DG(18:2(9Z,12Z)/24:1(15Z)/0:0); DG(18:3(6Z,9Z,12Z)/14:0/0:0); DG(18:3(6Z,9Z,12Z)/14:1(9Z)/0:0); DG(18:3(6Z,9Z,12Z)/15:0/0:0); DG(18:3(6Z,9Z,12Z)/16:0/0:0); DG(18:3(6Z,9Z,12Z)/16:1(9Z)/0:0); DG(18:3(6Z,9Z,12Z)/18:0/0:0); DG(18:3(6Z,9Z,12Z)/18:1(11Z)/0:0); DG(18:3(6Z,9Z,12Z)/18:1(9Z)/0:0); DG(18:3(6Z,9Z,12Z)/18:2(9Z,12Z)/0:0); DG(18:3(6Z,9Z,12Z)/18:3(6Z,9Z,12Z)/0:0); DG(18:3(6Z,9Z,12Z)/18:3(9Z,12Z,15Z)/0:0); DG(18:3(6Z,9Z,12Z)/18:4(6Z,9Z,12Z,15Z)/0:0); DG(18:3(6Z,9Z,12Z)/20:0/0:0); DG(18:3(6Z,9Z,12Z)/20:1(11Z)/0:0); DG(18:3(6Z,9Z,12Z)/20:2(11Z,14Z)/0:0); DG(18:3(6Z,9Z,12Z)/20:3(5Z,8Z,11Z)/0:0); DG(18:3(6Z,9Z,12Z)/20:3(8Z,11Z,14Z)/0:0); DG(18:3(6Z,9Z,12Z)/20:4(5Z,8Z,11Z,14Z)/0:0); DG(18:3(6Z,9Z,12Z)/20:4(8Z,11Z,14Z,17Z)/0:0); DG(18:3(6Z,9Z,12Z)/20:5(5Z,8Z,11Z,14Z,17Z)/0:0); DG(18:3(6Z,9Z,12Z)/22:0/0:0); DG(18:3(6Z,9Z,12Z)/22:1(13Z)/0:0); DG(18:3(6Z,9Z,12Z)/22:2(13Z,16Z)/0:0); DG(18:3(6Z,9Z,12Z)/22:4(7Z,10Z,13Z,16Z)/0:0); DG(18:3(6Z,9Z,12Z)/22:5(4Z,7Z,10Z,13Z,16Z)/0:0); DG(18:3(6Z,9Z,12Z)/22:5(7Z,10Z,13Z,16Z,19Z)/0:0); DG(18:3(6Z,9Z,12Z)/22:6(4Z,7Z,10Z,13Z,16Z,19Z)/0:0); DG(18:3(6Z,9Z,12Z)/24:0/0:0); DG(18:3(6Z,9Z,12Z)/24:1(15Z)/0:0); DG(18:3(9Z,12Z,15Z)/14:0/0:0); DG(18:3(9Z,12Z,15Z)/14:1(9Z)/0:0); DG(18:3(9Z,12Z,15Z)/15:0/0:0); DG(18:3(9Z,12Z,15Z)/16:0/0:0); DG(18:3(9Z,12Z,15Z)/16:1(9Z)/0:0); DG(18:3(9Z,12Z,15Z)/18:0/0:0); DG(18:3(9Z,12Z,15Z)/18:1(11Z)/0:0); DG(18:3(9Z,12Z,15Z)/18:1(9Z)/0:0); DG(18:3(9Z,12Z,15Z)/18:2(9Z,12Z)/0:0); DG(18:3(9Z,12Z,15Z)/18:3(6Z,9Z,12Z)/0:0); DG(18:3(9Z,12Z,15Z)/18:3(9Z,12Z,15Z)/0:0); DG(18:3(9Z,12Z,15Z)/18:4(6Z,9Z,12Z,15Z)/0:0); DG(18:3(9Z,12Z,15Z)/20:0/0:0); DG(18:3(9Z,12Z,15Z)/20:1(11Z)/0:0); DG(18:3(9Z,12Z,15Z)/20:2(11Z,14Z)/0:0); DG(18:3(9Z,12Z,15Z)/20:3(5Z,8Z,11Z)/0:0); DG(18:3(9Z,12Z,15Z)/20:3(8Z,11Z,14Z)/0:0); DG(18:3(9Z,12Z,15Z)/20:4(5Z,8Z,11Z,14Z)/0:0); DG(18:3(9Z,12Z,15Z)/20:4(8Z,11Z,14Z,17Z)/0:0); DG(18:3(9Z,12Z,15Z)/20:5(5Z,8Z,11Z,14Z,17Z)/0:0); DG(18:3(9Z,12Z,15Z)/22:0/0:0); DG(18:3(9Z,12Z,15Z)/22:1(13Z)/0:0); DG(18:3(9Z,12Z,15Z)/22:2(13Z,16Z)/0:0); DG(18:3(9Z,12Z,15Z)/22:4(7Z,10Z,13Z,16Z)/0:0); DG(18:3(9Z,12Z,15Z)/22:5(4Z,7Z,10Z,13Z,16Z)/0:0); DG(18:3(9Z,12Z,15Z)/22:5(7Z,10Z,13Z,16Z,19Z)/0:0); DG(18:3(9Z,12Z,15Z)/22:6(4Z,7Z,10Z,13Z,16Z,19Z)/0:0); DG(18:3(9Z,12Z,15Z)/24:0/0:0); DG(18:3(9Z,12Z,15Z)/24:1(15Z)/0:0); DG(18:4(6Z,9Z,12Z,15Z)/14:0/0:0); DG(18:4(6Z,9Z,12Z,15Z)/14:1(9Z)/0:0); DG(18:4(6Z,9Z,12Z,15Z)/15:0/0:0); DG(18:4(6Z,9Z,12Z,15Z)/16:0/0:0); DG(18:4(6Z,9Z,12Z,15Z)/16:1(9Z)/0:0); DG(18:4(6Z,9Z,12Z,15Z)/18:0/0:0); DG(18:4(6Z,9Z,12Z,15Z)/18:1(11Z)/0:0); DG(18:4(6Z,9Z,12Z,15Z)/18:1(9Z)/0:0); DG(18:4(6Z,9Z,12Z,15Z)/18:2(9Z,12Z)/0:0); DG(18:4(6Z,9Z,12Z,15Z)/18:3(6Z,9Z,12Z)/0:0); DG(18:4(6Z,9Z,12Z,15Z)/18:3(9Z,12Z,15Z)/0:0); DG(18:4(6Z,9Z,12Z,15Z)/18:4(6Z,9Z,12Z,15Z)/0:0); DG(18:4(6Z,9Z,12Z,15Z)/20:0/0:0); DG(18:4(6Z,9Z,12Z,15Z)/20:1(11Z)/0:0); DG(18:4(6Z,9Z,12Z,15Z)/20:2(11Z,14Z)/0:0); DG(18:4(6Z,9Z,12Z,15Z)/20:3(5Z,8Z,11Z)/0:0); DG(18:4(6Z,9Z,12Z,15Z)/20:3(8Z,11Z,14Z)/0:0); DG(18:4(6Z,9Z,12Z,15Z)/20:4(5Z,8Z,11Z,14Z)/0:0); DG(18:4(6Z,9Z,12Z,15Z)/20:4(8Z,11Z,14Z,17Z)/0:0); DG(18:4(6Z,9Z,12Z,15Z)/20:5(5Z,8Z,11Z,14Z,17Z)/0:0); DG(18:4(6Z,9Z,12Z,15Z)/22:0/0:0); DG(18:4(6Z,9Z,12Z,15Z)/22:1(13Z)/0:0); DG(18:4(6Z,9Z,12Z,15Z)/22:2(13Z,16Z)/0:0); DG(18:4(6Z,9Z,12Z,15Z)/22:4(7Z,10Z,13Z,16Z)/0:0); DG(18:4(6Z,9Z,12Z,15Z)/22:5(4Z,7Z,10Z,13Z,16Z)/0:0); DG(18:4(6Z,9Z,12Z,15Z)/22:5(7Z,10Z,13Z,16Z,19Z)/0:0); DG(18:4(6Z,9Z,12Z,15Z)/22:6(4Z,7Z,10Z,13Z,16Z,19Z)/0:0); DG(18:4(6Z,9Z,12Z,15Z)/24:0/0:0); DG(18:4(6Z,9Z,12Z,15Z)/24:1(15Z)/0:0); DG(20:0/14:0/0:0); DG(20:0/14:1(9Z)/0:0); DG(20:0/15:0/0:0); DG(20:0/16:0/0:0); DG(20:0/16:1(9Z)/0:0); DG(20:0/18:0/0:0); DG(20:0/18:1(11Z)/0:0); DG(20:0/18:1(9Z)/0:0); DG(20:0/18:2(9Z,12Z)/0:0); DG(20:0/18:3(6Z,9Z,12Z)/0:0); DG(20:0/18:3(9Z,12Z,15Z)/0:0); DG(20:0/18:4(6Z,9Z,12Z,15Z)/0:0); DG(20:0/20:0/0:0); DG(20:0/20:1(11Z)/0:0); DG(20:0/20:2(11Z,14Z)/0:0); DG(20:0/20:3(5Z,8Z,11Z)/0:0); DG(20:0/20:3(8Z,11Z,14Z)/0:0); DG(20:0/20:4(5Z,8Z,11Z,14Z)/0:0); DG(20:0/20:4(8Z,11Z,14Z,17Z)/0:0); DG(20:0/20:5(5Z,8Z,11Z,14Z,17Z)/0:0); DG(20:0/22:0/0:0); DG(20:0/22:1(13Z)/0:0); DG(20:0/22:2(13Z,16Z)/0:0); DG(20:0/22:4(7Z,10Z,13Z,16Z)/0:0); DG(20:0/22:5(4Z,7Z,10Z,13Z,16Z)/0:0); DG(20:0/22:5(7Z,10Z,13Z,16Z,19Z)/0:0); DG(20:0/22:6(4Z,7Z,10Z,13Z,16Z,19Z)/0:0); DG(20:0/24:0/0:0); DG(20:0/24:1(15Z)/0:0); DG(20:1(11Z)/14:0/0:0); DG(20:1(11Z)/14:1(9Z)/0:0); DG(20:1(11Z)/15:0/0:0); DG(20:1(11Z)/16:0/0:0); DG(20:1(11Z)/16:1(9Z)/0:0); DG(20:1(11Z)/18:0/0:0); DG(20:1(11Z)/18:1(11Z)/0:0); DG(20:1(11Z)/18:1(9Z)/0:0); DG(20:1(11Z)/18:2(9Z,12Z)/0:0); DG(20:1(11Z)/18:3(6Z,9Z,12Z)/0:0); DG(20:1(11Z)/18:3(9Z,12Z,15Z)/0:0); DG(20:1(11Z)/18:4(6Z,9Z,12Z,15Z)/0:0); DG(20:1(11Z)/20:0/0:0); DG(20:1(11Z)/20:1(11Z)/0:0); DG(20:1(11Z)/20:2(11Z,14Z)/0:0); DG(20:1(11Z)/20:3(5Z,8Z,11Z)/0:0); DG(20:1(11Z)/20:3(8Z,11Z,14Z)/0:0); DG(20:1(11Z)/20:4(5Z,8Z,11Z,14Z)/0:0); DG(20:1(11Z)/20:4(8Z,11Z,14Z,17Z)/0:0); DG(20:1(11Z)/20:5(5Z,8Z,11Z,14Z,17Z)/0:0); DG(20:1(11Z)/22:0/0:0); DG(20:1(11Z)/22:1(13Z)/0:0); DG(20:1(11Z)/22:2(13Z,16Z)/0:0); DG(20:1(11Z)/22:4(7Z,10Z,13Z,16Z)/0:0); DG(20:1(11Z)/22:5(4Z,7Z,10Z,13Z,16Z)/0:0); DG(20:1(11Z)/22:5(7Z,10Z,13Z,16Z,19Z)/0:0); DG(20:1(11Z)/22:6(4Z,7Z,10Z,13Z,16Z,19Z)/0:0); DG(20:1(11Z)/24:0/0:0); DG(20:1(11Z)/24:1(15Z)/0:0); DG(20:2(11Z,14Z)/14:0/0:0); DG(20:2(11Z,14Z)/14:1(9Z)/0:0); DG(20:2(11Z,14Z)/15:0/0:0); DG(20:2(11Z,14Z)/16:0/0:0); DG(20:2(11Z,14Z)/16:1(9Z)/0:0); DG(20:2(11Z,14Z)/18:0/0:0); DG(20:2(11Z,14Z)/18:1(11Z)/0:0); DG(20:2(11Z,14Z)/18:1(9Z)/0:0); DG(20:2(11Z,14Z)/18:2(9Z,12Z)/0:0); DG(20:2(11Z,14Z)/18:3(6Z,9Z,12Z)/0:0); DG(20:2(11Z,14Z)/18:3(9Z,12Z,15Z)/0:0); DG(20:2(11Z,14Z)/18:4(6Z,9Z,12Z,15Z)/0:0); DG(20:2(11Z,14Z)/20:0/0:0); DG(20:2(11Z,14Z)/20:1(11Z)/0:0); DG(20:2(11Z,14Z)/20:2(11Z,14Z)/0:0); DG(20:2(11Z,14Z)/20:3(5Z,8Z,11Z)/0:0); DG(20:2(11Z,14Z)/20:3(8Z,11Z,14Z)/0:0); DG(20:2(11Z,14Z)/20:4(5Z,8Z,11Z,14Z)/0:0); DG(20:2(11Z,14Z)/20:4(8Z,11Z,14Z,17Z)/0:0); DG(20:2(11Z,14Z)/20:5(5Z,8Z,11Z,14Z,17Z)/0:0); DG(20:2(11Z,14Z)/22:0/0:0); DG(20:2(11Z,14Z)/22:1(13Z)/0:0); DG(20:2(11Z,14Z)/22:2(13Z,16Z)/0:0); DG(20:2(11Z,14Z)/22:4(7Z,10Z,13Z,16Z)/0:0); DG(20:2(11Z,14Z)/22:5(4Z,7Z,10Z,13Z,16Z)/0:0); DG(20:2(11Z,14Z)/22:5(7Z,10Z,13Z,16Z,19Z)/0:0); DG(20:2(11Z,14Z)/22:6(4Z,7Z,10Z,13Z,16Z,19Z)/0:0); DG(20:2(11Z,14Z)/24:0/0:0); DG(20:2(11Z,14Z)/24:1(15Z)/0:0); DG(20:3(5Z,8Z,11Z)/14:0/0:0); DG(20:3(5Z,8Z,11Z)/14:1(9Z)/0:0); DG(20:3(5Z,8Z,11Z)/15:0/0:0); DG(20:3(5Z,8Z,11Z)/16:0/0:0); DG(20:3(5Z,8Z,11Z)/16:1(9Z)/0:0); DG(20:3(5Z,8Z,11Z)/18:0/0:0); DG(20:3(5Z,8Z,11Z)/18:1(11Z)/0:0); DG(20:3(5Z,8Z,11Z)/18:1(9Z)/0:0); DG(20:3(5Z,8Z,11Z)/18:2(9Z,12Z)/0:0); DG(20:3(5Z,8Z,11Z)/18:3(6Z,9Z,12Z)/0:0); DG(20:3(5Z,8Z,11Z)/18:3(9Z,12Z,15Z)/0:0); DG(20:3(5Z,8Z,11Z)/18:4(6Z,9Z,12Z,15Z)/0:0); DG(20:3(5Z,8Z,11Z)/20:0/0:0); DG(20:3(5Z,8Z,11Z)/20:1(11Z)/0:0); DG(20:3(5Z,8Z,11Z)/20:2(11Z,14Z)/0:0); DG(20:3(5Z,8Z,11Z)/20:3(5Z,8Z,11Z)/0:0); DG(20:3(5Z,8Z,11Z)/20:3(8Z,11Z,14Z)/0:0); DG(20:3(5Z,8Z,11Z)/20:4(5Z,8Z,11Z,14Z)/0:0); DG(20:3(5Z,8Z,11Z)/20:4(8Z,11Z,14Z,17Z)/0:0); DG(20:3(5Z,8Z,11Z)/20:5(5Z,8Z,11Z,14Z,17Z)/0:0); DG(20:3(5Z,8Z,11Z)/22:0/0:0); DG(20:3(5Z,8Z,11Z)/22:1(13Z)/0:0); DG(20:3(5Z,8Z,11Z)/22:2(13Z,16Z)/0:0); DG(20:3(5Z,8Z,11Z)/22:4(7Z,10Z,13Z,16Z)/0:0); DG(20:3(5Z,8Z,11Z)/22:5(4Z,7Z,10Z,13Z,16Z)/0:0); DG(20:3(5Z,8Z,11Z)/22:5(7Z,10Z,13Z,16Z,19Z)/0:0); DG(20:3(5Z,8Z,11Z)/22:6(4Z,7Z,10Z,13Z,16Z,19Z)/0:0); DG(20:3(5Z,8Z,11Z)/24:0/0:0); DG(20:3(5Z,8Z,11Z)/24:1(15Z)/0:0); DG(20:3(8Z,11Z,14Z)/14:0/0:0); DG(20:3(8Z,11Z,14Z)/14:1(9Z)/0:0); DG(20:3(8Z,11Z,14Z)/15:0/0:0); DG(20:3(8Z,11Z,14Z)/16:0/0:0); DG(20:3(8Z,11Z,14Z)/16:1(9Z)/0:0); DG(20:3(8Z,11Z,14Z)/18:0/0:0); DG(20:3(8Z,11Z,14Z)/18:1(11Z)/0:0); DG(20:3(8Z,11Z,14Z)/18:1(9Z)/0:0); DG(20:3(8Z,11Z,14Z)/18:2(9Z,12Z)/0:0); DG(20:3(8Z,11Z,14Z)/18:3(6Z,9Z,12Z)/0:0); DG(20:3(8Z,11Z,14Z)/18:3(9Z,12Z,15Z)/0:0); DG(20:3(8Z,11Z,14Z)/18:4(6Z,9Z,12Z,15Z)/0:0); DG(20:3(8Z,11Z,14Z)/20:0/0:0); DG(20:3(8Z,11Z,14Z)/20:1(11Z)/0:0); DG(20:3(8Z,11Z,14Z)/20:2(11Z,14Z)/0:0); DG(20:3(8Z,11Z,14Z)/20:3(5Z,8Z,11Z)/0:0); DG(20:3(8Z,11Z,14Z)/20:3(8Z,11Z,14Z)/0:0); DG(20:3(8Z,11Z,14Z)/20:4(5Z,8Z,11Z,14Z)/0:0); DG(20:3(8Z,11Z,14Z)/20:4(8Z,11Z,14Z,17Z)/0:0); DG(20:3(8Z,11Z,14Z)/20:5(5Z,8Z,11Z,14Z,17Z)/0:0); DG(20:3(8Z,11Z,14Z)/22:0/0:0); DG(20:3(8Z,11Z,14Z)/22:1(13Z)/0:0); DG(20:3(8Z,11Z,14Z)/22:2(13Z,16Z)/0:0); DG(20:3(8Z,11Z,14Z)/22:4(7Z,10Z,13Z,16Z)/0:0); DG(20:3(8Z,11Z,14Z)/22:5(4Z,7Z,10Z,13Z,16Z)/0:0); DG(20:3(8Z,11Z,14Z)/22:5(7Z,10Z,13Z,16Z,19Z)/0:0); DG(20:3(8Z,11Z,14Z)/22:6(4Z,7Z,10Z,13Z,16Z,19Z)/0:0); DG(20:3(8Z,11Z,14Z)/24:0/0:0); DG(20:3(8Z,11Z,14Z)/24:1(15Z)/0:0); DG(20:4(5Z,8Z,11Z,14Z)/14:0/0:0); DG(20:4(5Z,8Z,11Z,14Z)/14:1(9Z)/0:0); DG(20:4(5Z,8Z,11Z,14Z)/15:0/0:0); DG(20:4(5Z,8Z,11Z,14Z)/16:0/0:0); DG(20:4(5Z,8Z,11Z,14Z)/16:1(9Z)/0:0); DG(20:4(5Z,8Z,11Z,14Z)/18:0/0:0); DG(20:4(5Z,8Z,11Z,14Z)/18:1(11Z)/0:0); DG(20:4(5Z,8Z,11Z,14Z)/18:1(9Z)/0:0); DG(20:4(5Z,8Z,11Z,14Z)/18:2(9Z,12Z)/0:0); DG(20:4(5Z,8Z,11Z,14Z)/18:3(6Z,9Z,12Z)/0:0); DG(20:4(5Z,8Z,11Z,14Z)/18:3(9Z,12Z,15Z)/0:0); DG(20:4(5Z,8Z,11Z,14Z)/18:4(6Z,9Z,12Z,15Z)/0:0); DG(20:4(5Z,8Z,11Z,14Z)/20:0/0:0); DG(20:4(5Z,8Z,11Z,14Z)/20:1(11Z)/0:0); DG(20:4(5Z,8Z,11Z,14Z)/20:2(11Z,14Z)/0:0); DG(20:4(5Z,8Z,11Z,14Z)/20:3(5Z,8Z,11Z)/0:0); DG(20:4(5Z,8Z,11Z,14Z)/20:3(8Z,11Z,14Z)/0:0); DG(20:4(5Z,8Z,11Z,14Z)/20:4(5Z,8Z,11Z,14Z)/0:0); DG(20:4(5Z,8Z,11Z,14Z)/20:4(8Z,11Z,14Z,17Z)/0:0); DG(20:4(5Z,8Z,11Z,14Z)/20:5(5Z,8Z,11Z,14Z,17Z)/0:0); DG(20:4(5Z,8Z,11Z,14Z)/22:0/0:0); DG(20:4(5Z,8Z,11Z,14Z)/22:1(13Z)/0:0); DG(20:4(5Z,8Z,11Z,14Z)/22:2(13Z,16Z)/0:0); DG(20:4(5Z,8Z,11Z,14Z)/22:4(7Z,10Z,13Z,16Z)/0:0); DG(20:4(5Z,8Z,11Z,14Z)/22:5(4Z,7Z,10Z,13Z,16Z)/0:0); DG(20:4(5Z,8Z,11Z,14Z)/22:5(7Z,10Z,13Z,16Z,19Z)/0:0); DG(20:4(5Z,8Z,11Z,14Z)/22:6(4Z,7Z,10Z,13Z,16Z,19Z)/0:0); DG(20:4(5Z,8Z,11Z,14Z)/24:0/0:0); DG(20:4(5Z,8Z,11Z,14Z)/24:1(15Z)/0:0); DG(20:4(8Z,11Z,14Z,17Z)/14:0/0:0); DG(20:4(8Z,11Z,14Z,17Z)/14:1(9Z)/0:0); DG(20:4(8Z,11Z,14Z,17Z)/15:0/0:0); DG(20:4(8Z,11Z,14Z,17Z)/16:0/0:0); DG(20:4(8Z,11Z,14Z,17Z)/16:1(9Z)/0:0); DG(20:4(8Z,11Z,14Z,17Z)/18:0/0:0); DG(20:4(8Z,11Z,14Z,17Z)/18:1(11Z)/0:0); DG(20:4(8Z,11Z,14Z,17Z)/18:1(9Z)/0:0); DG(20:4(8Z,11Z,14Z,17Z)/18:2(9Z,12Z)/0:0); DG(20:4(8Z,11Z,14Z,17Z)/18:3(6Z,9Z,12Z)/0:0); DG(20:4(8Z,11Z,14Z,17Z)/18:3(9Z,12Z,15Z)/0:0); DG(20:4(8Z,11Z,14Z,17Z)/18:4(6Z,9Z,12Z,15Z)/0:0); DG(20:4(8Z,11Z,14Z,17Z)/20:0/0:0); DG(20:4(8Z,11Z,14Z,17Z)/20:1(11Z)/0:0); DG(20:4(8Z,11Z,14Z,17Z)/20:2(11Z,14Z)/0:0); DG(20:4(8Z,11Z,14Z,17Z)/20:3(5Z,8Z,11Z)/0:0); DG(20:4(8Z,11Z,14Z,17Z)/20:3(8Z,11Z,14Z)/0:0); DG(20:4(8Z,11Z,14Z,17Z)/20:4(5Z,8Z,11Z,14Z)/0:0); DG(20:4(8Z,11Z,14Z,17Z)/20:4(8Z,11Z,14Z,17Z)/0:0); DG(20:4(8Z,11Z,14Z,17Z)/20:5(5Z,8Z,11Z,14Z,17Z)/0:0); DG(20:4(8Z,11Z,14Z,17Z)/22:0/0:0); DG(20:4(8Z,11Z,14Z,17Z)/22:1(13Z)/0:0); DG(20:4(8Z,11Z,14Z,17Z)/22:2(13Z,16Z)/0:0); DG(20:4(8Z,11Z,14Z,17Z)/22:4(7Z,10Z,13Z,16Z)/0:0); DG(20:4(8Z,11Z,14Z,17Z)/22:5(4Z,7Z,10Z,13Z,16Z)/0:0); DG(20:4(8Z,11Z,14Z,17Z)/22:5(7Z,10Z,13Z,16Z,19Z)/0:0); DG(20:4(8Z,11Z,14Z,17Z)/22:6(4Z,7Z,10Z,13Z,16Z,19Z)/0:0); DG(20:4(8Z,11Z,14Z,17Z)/24:0/0:0); DG(20:4(8Z,11Z,14Z,17Z)/24:1(15Z)/0:0); DG(20:5(5Z,8Z,11Z,14Z,17Z)/14:0/0:0); DG(20:5(5Z,8Z,11Z,14Z,17Z)/14:1(9Z)/0:0); DG(20:5(5Z,8Z,11Z,14Z,17Z)/15:0/0:0); DG(20:5(5Z,8Z,11Z,14Z,17Z)/16:0/0:0); DG(20:5(5Z,8Z,11Z,14Z,17Z)/16:1(9Z)/0:0); DG(20:5(5Z,8Z,11Z,14Z,17Z)/18:0/0:0); DG(20:5(5Z,8Z,11Z,14Z,17Z)/18:1(11Z)/0:0); DG(20:5(5Z,8Z,11Z,14Z,17Z)/18:1(9Z)/0:0); DG(20:5(5Z,8Z,11Z,14Z,17Z)/18:2(9Z,12Z)/0:0); DG(20:5(5Z,8Z,11Z,14Z,17Z)/18:3(6Z,9Z,12Z)/0:0); DG(20:5(5Z,8Z,11Z,14Z,17Z)/18:3(9Z,12Z,15Z)/0:0); DG(20:5(5Z,8Z,11Z,14Z,17Z)/18:4(6Z,9Z,12Z,15Z)/0:0); DG(20:5(5Z,8Z,11Z,14Z,17Z)/20:0/0:0); DG(20:5(5Z,8Z,11Z,14Z,17Z)/20:1(11Z)/0:0); DG(20:5(5Z,8Z,11Z,14Z,17Z)/20:2(11Z,14Z)/0:0); DG(20:5(5Z,8Z,11Z,14Z,17Z)/20:3(5Z,8Z,11Z)/0:0); DG(20:5(5Z,8Z,11Z,14Z,17Z)/20:3(8Z,11Z,14Z)/0:0); DG(20:5(5Z,8Z,11Z,14Z,17Z)/20:4(5Z,8Z,11Z,14Z)/0:0); DG(20:5(5Z,8Z,11Z,14Z,17Z)/20:4(8Z,11Z,14Z,17Z)/0:0); DG(20:5(5Z,8Z,11Z,14Z,17Z)/20:5(5Z,8Z,11Z,14Z,17Z)/0:0); DG(20:5(5Z,8Z,11Z,14Z,17Z)/22:0/0:0); DG(20:5(5Z,8Z,11Z,14Z,17Z)/22:1(13Z)/0:0); DG(20:5(5Z,8Z,11Z,14Z,17Z)/22:2(13Z,16Z)/0:0); DG(20:5(5Z,8Z,11Z,14Z,17Z)/22:4(7Z,10Z,13Z,16Z)/0:0); DG(20:5(5Z,8Z,11Z,14Z,17Z)/22:5(4Z,7Z,10Z,13Z,16Z)/0:0); DG(20:5(5Z,8Z,11Z,14Z,17Z)/22:5(7Z,10Z,13Z,16Z,19Z)/0:0); DG(20:5(5Z,8Z,11Z,14Z,17Z)/22:6(4Z,7Z,10Z,13Z,16Z,19Z)/0:0); DG(20:5(5Z,8Z,11Z,14Z,17Z)/24:0/0:0); DG(20:5(5Z,8Z,11Z,14Z,17Z)/24:1(15Z)/0:0); DG(22:0/14:0/0:0); DG(22:0/14:1(9Z)/0:0); DG(22:0/15:0/0:0); DG(22:0/16:0/0:0); DG(22:0/16:1(9Z)/0:0); DG(22:0/18:0/0:0); DG(22:0/18:1(11Z)/0:0); DG(22:0/18:1(9Z)/0:0); DG(22:0/18:2(9Z,12Z)/0:0); DG(22:0/18:3(6Z,9Z,12Z)/0:0); DG(22:0/18:3(9Z,12Z,15Z)/0:0); DG(22:0/18:4(6Z,9Z,12Z,15Z)/0:0); DG(22:0/20:0/0:0); DG(22:0/20:1(11Z)/0:0); DG(22:0/20:2(11Z,14Z)/0:0); DG(22:0/20:3(5Z,8Z,11Z)/0:0); DG(22:0/20:3(8Z,11Z,14Z)/0:0); DG(22:0/20:4(5Z,8Z,11Z,14Z)/0:0); DG(22:0/20:4(8Z,11Z,14Z,17Z)/0:0); DG(22:0/20:5(5Z,8Z,11Z,14Z,17Z)/0:0)

Protein: Protein kinase C theta type (gene PRKCQ, UniProt Q04759, HMDBP01849, locus 10p15); also called nPKC-theta (part 1 of 2)